Citric Acid Cycle in an organism or community that the file does not name
Subsystem of 700447 (SBRG/Pseudomonas_putida_GEMs), a genome-scale metabolic model of an organism or community that the file does not name. It holds 10 reactions and 15 genes.
The model file names no subsystems; reactions are grouped by the subsystem or pathway that their identifiers have in BiGG, VMH, KEGG or MetaCyc, so a group may be only a fragment of its pathway.

1. fumarase (FUM), EC 4.2.1.2
   Fumarate + H2O <=> L-Malate  (cytosol)
   Genes: PP_0944 or PP_1755 or PP_0897
   MetaNetX MNXR99708

2. malate dehydrogenase (MDH), EC 1.1.1.37
   L-Malate + NAD+ <=> H+ + NADH + Oxaloacetate  (cytosol)
   Genes: mdh or 12633_00729
   MetaNetX MNXR105018

3. citrate synthase (CS), EC 2.3.3.1, 2.3.3.16, 2.3.3.3
   Acetyl-CoA + H2O + Oxaloacetate => Citrate + CoA + H+  (cytosol)
   Genes: PP_4194
   MetaNetX MNXR94779

4. aconitase half reaction A Citrate hydro lyase (ACONTa), EC 4.2.1.3
   Citrate <=> Cis-Aconitate + H2O  (cytosol)
   Genes: PP_2112 or PP_2339

5. aconitase half reaction B Isocitrate hydro lyase (ACONTb), EC 4.2.1.3
   Cis-Aconitate + H2O <=> Isocitrate  (cytosol)
   Genes: PP_2339 or PP_2112

6. isocitrate dehydrogenase NADP (ICDHyr), EC 1.1.1.42
   Isocitrate + NADP+ => 2-Oxoglutarate + CO2 + NADPH  (cytosol)
   Genes: PP_4012

7. 2 Oxoglutarate dehydrogenase (AKGDH), EC 1.2.1.52, 1.2.4.2, 1.8.1.4
   2-Oxoglutarate + CoA + NAD+ => CO2 + NADH + Succinyl-CoA  (cytosol)
   Genes: PP_4189 and PP_4188 and lpdG

8. succinyl CoA synthetase ADP forming (SUCOAS), EC 6.2.1.5
   ATP + CoA + Succinate <=> ADP + Phosphate + Succinyl-CoA  (cytosol)
   Genes: 12633_03785

9. Malate dehydrogenase ubiquinone 8 as acceptor (MDH2), EC 1.1.99.16
   L-Malate + Ubiquinone-8 => Oxaloacetate + Ubiquinol-8  (cytosol)
   Genes: PP_0751 or PP_1251

10. Oxoglutarate dehydrogenase (dihydrolipoamide S-succinyltransferase) (AKGDb), EC 2.3.1.61
   CoA + S Succinyldihydrolipoamide => Dihydrolipoamide + Succinyl-CoA  (cytosol)
   Genes: PP_4188

Genes: PP_2112, PP_2339, PP_4189, PP_4188, lpdG, PP_4194, PP_0944, PP_1755, PP_0897, PP_4012, mdh, 12633_00729, PP_0751, PP_1251, 12633_03785